EMBL GEMs Libanicoccus massiliensis Marseille P3237: Alanine and Aspartate Metabolism
Organism: Libanicoccus massiliensis Marseille P3237
5 reactions and 10 genes.
The model file names no subsystems; reactions are grouped by the subsystem or pathway that their identifiers have in BiGG, VMH, KEGG or MetaCyc, so a group may be only a fragment of its pathway.

1. Alanine racemase, EC 5.1.1.1
   L-Alanine ⇌ D-Alanine  (cytosol)
   Genes: WP_073293243.1

2. L-alanine transaminase, EC 2.6.1.2
   2-Oxoglutarate + L-Alanine ⇌ L-Glutamate + Pyruvate  (cytosol)
   Genes: WP_073293446.1 or WP_073293545.1 or WP_073294733.1

3. Aspartate transaminase, EC 2.6.1.1
   2-Oxoglutarate + L-Aspartate ⇌ L-Glutamate + Oxaloacetate  (cytosol)
   Genes: WP_073293446.1 or WP_073293545.1 or WP_073294377.1 or WP_073296433.1 or WP_073296905.1

4. L-asparaginase, EC 3.5.1.38
   L-Asparagine + H2O → L-Aspartate + Ammonium  (cytosol)
   Genes: WP_073293476.1 or WP_073295346.1

5. L-aspartate oxidase, EC 1.4.3.2
   L-Aspartate + H2O + O2 → Hydrogen peroxide + Ammonium + Oxaloacetate  (cytosol)
   Genes: WP_083580740.1